A KEGG organism pathway
Organism: Pseudoalteromonas sp. R3 (Prokaryotes > Bacteria > other Gammaproteobacteria > Pseudoalteromonas)
Projected from a reference pathway through KEGG orthologs, so not all of it need apply to this organism.

## Reactions
  3-Hydroxy-3-(4-methylpent-3-en-1-yl)glutaryl-CoA => 7-Methyl-3-oxo-6-octenoyl-CoA. 3-Hydroxy-3-(4-methylpent-3-en-1-yl)glutaryl-CoA <=> 7-Methyl-3-oxo-6-octenoyl-CoA + Acetate (R08090, EC 4.1.3.4). Catalysed by hydroxymethylglutaryl-CoA lyase: ELR70_16330.
  7-Methyl-3-oxo-6-octenoyl-CoA => 5-Methylhex-4-enoyl-CoA. 7-Methyl-3-oxo-6-octenoyl-CoA + CoA <=> 5-Methylhex-4-enoyl-CoA + Acetyl-CoA (R08091, EC 2.3.1.16). Catalysed by acetyl-CoA acyltransferase: fadA (ELR70_04950), fadI (ELR70_12210).
  (2E)-5-Methylhexa-2,4-dienoyl-CoA => 3-Hydroxy-5-methylhex-4-enoyl-CoA. (2E)-5-Methylhexa-2,4-dienoyl-CoA + H2O <=> 3-Hydroxy-5-methylhex-4-enoyl-CoA (R08093, EC 4.2.1.17). Catalysed by 3-hydroxyacyl-CoA dehydrogenase / enoyl-CoA hydratase / 3-hydroxybutyryl-CoA epimerase / enoyl-CoA isomerase: fadB (ELR70_04955).
  3-Hydroxy-5-methylhex-4-enoyl-CoA => 5-Methyl-3-oxo-4-hexenoyl-CoA. 3-Hydroxy-5-methylhex-4-enoyl-CoA + NAD+ <=> 5-Methyl-3-oxo-4-hexenoyl-CoA + NADH + H+ (R08094, EC 1.1.1.35). Catalysed by 3-hydroxyacyl-CoA dehydrogenase / enoyl-CoA hydratase / 3-hydroxybutyryl-CoA epimerase / enoyl-CoA isomerase: fadB.
  5-Methyl-3-oxo-4-hexenoyl-CoA => 3-Methylcrotonyl-CoA. 5-Methyl-3-oxo-4-hexenoyl-CoA + CoA <=> 3-Methylcrotonyl-CoA + Acetyl-CoA (R08095, EC 2.3.1.16). Catalysed by acetyl-CoA acyltransferase: fadA, fadI.
  cis-2-Methyl-5-isopropylhexa-2,5-dienoyl-CoA => 3-Hydroxy-2,6-dimethyl-5-methylene-heptanoyl-CoA. cis-2-Methyl-5-isopropylhexa-2,5-dienoyl-CoA + H2O <=> 3-Hydroxy-2,6-dimethyl-5-methylene-heptanoyl-CoA (R06411, EC 4.2.1.17). Catalysed by 3-hydroxyacyl-CoA dehydrogenase / enoyl-CoA hydratase / 3-hydroxybutyryl-CoA epimerase / enoyl-CoA isomerase: fadB.
  trans-2-Methyl-5-isopropylhexa-2,5-dienoyl-CoA => 3-Hydroxy-2,6-dimethyl-5-methylene-heptanoyl-CoA. trans-2-Methyl-5-isopropylhexa-2,5-dienoyl-CoA + H2O <=> 3-Hydroxy-2,6-dimethyl-5-methylene-heptanoyl-CoA (R06412, EC 4.2.1.17). Catalysed by 3-hydroxyacyl-CoA dehydrogenase / enoyl-CoA hydratase / 3-hydroxybutyryl-CoA epimerase / enoyl-CoA isomerase: fadB.

The pathway described above: Pinene, camphor and geraniol degradation - Pseudoalteromonas sp. R3
KEGG pathway psrr00907
Class: Metabolism > Metabolism of terpenoids and polyketides
